Glucosinolate biosynthesis in Leptospira interrogans
Subsystem of 173.210 (emmamglass/PATHGENN), a genome-scale metabolic model of Leptospira interrogans. It holds 6 reactions and 1 gene.
The model file names no subsystems; reactions are grouped by the subsystem or pathway that their identifiers have in BiGG, VMH, KEGG or MetaCyc, so a group may be only a fragment of its pathway.
The model names genes by KEGG entries, such as lil:LA_2095. These are probably homologs, not this organism's own genes.

reaction | equation | compartment | EC | gene rule | PMID
rxn13975_c: 2-(2'-methylthio)ethylmalate hydroxymutase | 2-(2'-Methylthio)ethylmalate ⇌ 3-(2'-Methylthio)ethylmalate | cytosol | 5.4.4.- | lil:LA_2095 | -
rxn14156_c: 2-(3'-methylthio)heptylmalate hydroxymutase | 2-(7'-Methylthio)heptylmalate ⇌ 3-(7'-Methylthio)heptylmalate | cytosol | 5.4.4.- | lil:LA_2095 | -
rxn14059_c: 2-(3'-methylthio)butylmalate hydroxymutase | 2-(4'-Methylthio)butylmalate ⇌ 3-(4'-Methylthio)butylmalate | cytosol | 5.4.4.- | lil:LA_2095 | -
rxn14278_c: 2-(3'-methylthio)pentylmalate hydroxymutase | 2-(5'-Methylthio)pentylmalate ⇌ 3-(5'-Methylthio)pentylmalate | cytosol | 5.4.4.- | lil:LA_2095 | -
rxn13995_c: 2-(3'-methylthio)hexylmalate hydroxymutase | 2-(6'-Methylthio)hexylmalate ⇌ 3-(6'-Methylthio)hexylmalate | cytosol | 5.4.4.- | lil:LA_2095 | -
rxn14248_c: 2-(3'-methylthio)propylmalate hydroxymutase | 2-(3'-Methylthio)propylmalate ⇌ 3-(3'-Methylthio)propylmalate | cytosol | 5.4.4.- | lil:LA_2095 | -